761 (emmaatlls/git_repository_emma): Transport, Outer Membrane Porin
Organism: an organism or community that the file does not name
121 reactions and 6 genes.
The model file names no subsystems; reactions are grouped by the subsystem or pathway that their identifiers have in BiGG, VMH, KEGG or MetaCyc, so a group may be only a fragment of its pathway.

1. Acetate transport via diffusion (extracellular to periplasm) (ACtex)
   Acetate [extracellular space] <=> Acetate [periplasm]
   Genes: CMKDEE_00696 or CMKDEE_02448
   Rhea 27814, 27815; MetaNetX MNXR95431

2. Butanesulfonate transport via diffusion (extracellular to periplasm) (BUTSO3tex)
   Butanesulfonate [extracellular space] <=> Butanesulfonate [periplasm]
   Genes: CMKDEE_00696 or CMKDEE_02448
   MetaNetX MNXR96351

3. Butyrate transport via diffusion (extracellular to periplasm) (BUTtex)
   Butyrate (n-C4:0) [extracellular space] <=> Butyrate (n-C4:0) [periplasm]
   Genes: CMKDEE_00696 or CMKDEE_02448
   MetaNetX MNXR96352

4. Calcium (Ca+2) transport via diffusion (extracellular to periplasm) (CA2tex), EC 3.6.3.8
   Calcium [extracellular space] <=> Calcium [periplasm]
   Genes: CMKDEE_00696 or CMKDEE_02448
   Rhea 29671, 29672; MetaNetX MNXR96436

5. Cadmium (Cd+2) transport via diffusion (extracellular to periplasm) (CD2tex)
   Cadmium [extracellular space] <=> Cadmium [periplasm]
   Genes: CMKDEE_00696 or CMKDEE_02448
   Rhea 28707, 28708; MetaNetX MNXR96499

6. Chloride (Cl-1) transport via diffusion (extracellular to periplasm) (CLtex)
   Chloride [extracellular space] <=> Chloride [periplasm]
   Genes: CMKDEE_00696 or CMKDEE_02448
   Rhea 29823, 29824; MetaNetX MNXR96797

7. CO2 transport via diffusion (extracellular to periplasm) (CO2tex)
   CO2 [extracellular space] <=> CO2 [periplasm]
   Genes: CMKDEE_00696 or CMKDEE_02448 (can also be spontaneous)
   MetaNetX MNXR96810

8. Cobalt (Co+2) transport via diffusion (extracellular to periplasm) (COBALT2tex)
   Co2+ [extracellular space] <=> Co2+ [periplasm]
   Genes: CMKDEE_00696 or CMKDEE_02448
   Rhea 28578, 28579; MetaNetX MNXR96821

9. Copper (Cu+2) transport via diffusion (extracellular to periplasm) (CU2tex)
   Copper [extracellular space] <=> Copper [periplasm]
   Genes: CMKDEE_00696 or CMKDEE_02448
   Rhea 28703, 28704; MetaNetX MNXR96951

10. Ethanesulfonate transport via diffusion (extracellular to periplasm) (ETHSO3tex)
   Ethanesulfonate [extracellular space] <=> Ethanesulfonate [periplasm]
   Genes: CMKDEE_00696 or CMKDEE_02448
   MetaNetX MNXR97978

11. Ethanol transport via diffusion (extracellular to periplasm) (ETOHtex)
   Ethanol [extracellular space] <=> Ethanol [periplasm]
   Genes: CMKDEE_00696 or CMKDEE_02448
   Rhea 35267, 35268; MetaNetX MNXR97980

12. Iron (II) transport via diffusion (extracellular to periplasm) (FE2tex)
   Fe2+ [extracellular space] <=> Fe2+ [periplasm]
   Genes: CMKDEE_00066 or CMKDEE_00696 or CMKDEE_02448
   Rhea 28486, 28487; MetaNetX MNXR99505

13. Iron (III) transport via diffusion (extracellular to periplasm) (FE3tex)
   Iron (Fe3+) [extracellular space] <=> Iron (Fe3+) [periplasm]
   Genes: CMKDEE_00696 or CMKDEE_02448
   Rhea 34971, 34972; MetaNetX MNXR99522

14. Formate transport via diffusion (extracellular to periplasm) (FORtex)
   Formate [extracellular space] <=> Formate [periplasm]
   Genes: CMKDEE_00696 or CMKDEE_02448
   Rhea 29679, 29680; MetaNetX MNXR99620

15. D-galacturonate transport via diffusion (extracellular to periplasm) (GALURtex)
   D-Galacturonate [extracellular space] <=> D-Galacturonate [periplasm]
   Genes: CMKDEE_00696 or CMKDEE_02448
   MetaNetX MNXR100021

16. D-glucuronat transport via diffusion (extracellular to periplasm) (GLCURtex)
   D-Glucuronate [extracellular space] <=> D-Glucuronate [periplasm]
   Genes: CMKDEE_00696 or CMKDEE_02448
   MetaNetX MNXR100235

17. Glycerol transport via diffusion (extracellular to periplasm) (GLYCtex)
   Glycerol [extracellular space] <=> Glycerol [periplasm]
   Genes: CMKDEE_00696 or CMKDEE_02448
   Rhea 29675, 29676; MetaNetX MNXR100343

18. H2O transport via diffusion (extracellular to periplasm) (H2Otex)
   H2O [extracellular space] <=> H2O [periplasm]
   Genes: CMKDEE_00696 or CMKDEE_00720 or CMKDEE_00721 or CMKDEE_02448 (can also be spontaneous)
   Rhea 29667, 29668; MetaNetX MNXR98641

19. Hydrogen transport via diffusion (extracellular to periplasm) (H2tex)
   Hydrogen [extracellular space] <=> Hydrogen [periplasm]
   Genes: CMKDEE_00696 or CMKDEE_02448
   MetaNetX MNXR100495

20. Hypoxanthine transport via diffusion (extracellular to periplasm) (HYXNtex)
   Hypoxanthine [extracellular space] <=> Hypoxanthine [periplasm]
   Genes: CMKDEE_00696 or CMKDEE_02448
   MetaNetX MNXR100749

21. Proton transport via diffusion (extracellular to periplasm) (Htex)
   H+ [extracellular space] <=> H+ [periplasm]
   Genes: CMKDEE_00696 or CMKDEE_02448
   Rhea 34979, 34980; MetaNetX MNXR100765

22. L-isoleucine transport via diffusion (extracellular to periplasm) (ILEtex)
   L-Isoleucine [extracellular space] <=> L-Isoleucine [periplasm]
   Genes: CMKDEE_00696 or CMKDEE_02448
   MetaNetX MNXR100824

23. Isethionate transport via diffusion (extracellular to periplasm) (ISETACtex)
   Isethionic acid [extracellular space] <=> Isethionic acid [periplasm]
   Genes: CMKDEE_00696 or CMKDEE_02448
   MetaNetX MNXR100881

24. Potassium transport via diffusion (extracellular to periplasm) (Ktex)
   Potassium [extracellular space] <=> Potassium [periplasm]
   Genes: CMKDEE_00696 or CMKDEE_02448
   Rhea 29463, 29464; MetaNetX MNXR100950

25. L-leucine transport via diffusion (extracellular to periplasm) (LEUtex)
   L-Leucine [extracellular space] <=> L-Leucine [periplasm]
   Genes: CMKDEE_00696 or CMKDEE_02448
   MetaNetX MNXR101057

26. L-lysine transport via diffusion (extracellular to periplasm) (LYStex)
   L-Lysine [extracellular space] <=> L-Lysine [periplasm]
   Genes: CMKDEE_00696 or CMKDEE_02448
   MetaNetX MNXR101269

27. Methanol transport via diffusion (extracellular to periplasm) (MEOHtex)
   Methanol [extracellular space] <=> Methanol [periplasm]
   Genes: CMKDEE_00696 or CMKDEE_02448 (can also be spontaneous)
   Rhea 34871, 34872; MetaNetX MNXR101464

28. Magnesium (Mg+2) transport via diffusion (extracellular to periplasm) (MG2tex)
   Magnesium [extracellular space] <=> Magnesium [periplasm]
   Genes: CMKDEE_00696 or CMKDEE_02448 or CMKDEE_03143
   Rhea 29827, 29828; MetaNetX MNXR101507

29. Manganese (Mn+2) transport via diffusion (extracellular to periplasm) (MNtex)
   Manganese [extracellular space] <=> Manganese [periplasm]
   Genes: CMKDEE_00696 or CMKDEE_02448
   Rhea 28699, 28700; MetaNetX MNXR101670

30. Molybdate transport via diffusion (extracellular to periplasm) (MOBDtex)
   Molybdate [extracellular space] <=> Molybdate [periplasm]
   Genes: CMKDEE_00696 or CMKDEE_02448
   Rhea 34907, 34908; MetaNetX MNXR101690

31. Methanesulfonate transport via diffusion (extracellular to periplasm) (MSO3tex)
   Methanesulfonate [extracellular space] <=> Methanesulfonate [periplasm]
   Genes: CMKDEE_00696 or CMKDEE_02448
   MetaNetX MNXR101742

32. Sodium transport via diffusion (extracellular to periplasm) (NAtex)
   Sodium [extracellular space] <=> Sodium [periplasm]
   Genes: CMKDEE_00696 or CMKDEE_02448
   Rhea 34963, 34964; MetaNetX MNXR101804

33. Ammonia transport via diffusion (extracellular to periplasm) (NH4tex)
   Ammonium [extracellular space] <=> Ammonium [periplasm]
   Genes: CMKDEE_00696 or CMKDEE_02448 (can also be spontaneous)
   Rhea 28747, 28748; MetaNetX MNXR101950

34. Nickel transport via diffusion (extracellular to periplasm) (NI2tex)
   Nickel [extracellular space] <=> Nickel [periplasm]
   Genes: CMKDEE_00696 or CMKDEE_02448
   Rhea 29831, 29832; MetaNetX MNXR101958

35. Nitrite transport via diffusion (extracellular to periplasm) (NO2tex)
   Nitrite [extracellular space] <=> Nitrite [periplasm]
   Genes: CMKDEE_00696 or CMKDEE_02448
   Rhea 28983, 28984; MetaNetX MNXR101912

36. Nitrate transport via diffusion (extracellular to periplasm) (NO3tex)
   Nitrate [extracellular space] <=> Nitrate [periplasm]
   Genes: CMKDEE_00696 or CMKDEE_02448
   Rhea 34923, 34924; MetaNetX MNXR101992

37. Oxygen transport via diffusion (extracellular to periplasm) (O2tex)
   O2 [extracellular space] <=> O2 [periplasm]
   Genes: none (spontaneous)
   MetaNetX MNXR102090

38. Phosphate transport via diffusion (extracellular to periplasm) (PItex)
   Phosphate [extracellular space] <=> Phosphate [periplasm]
   Genes: CMKDEE_00696 or CMKDEE_02448
   Rhea 32823, 32824; MetaNetX MNXR102871

39. Propionate transport via diffusion (PPAtex)
   Propionate (n-C3:0) [extracellular space] <=> Propionate (n-C3:0) [periplasm]
   Genes: CMKDEE_00696 or CMKDEE_02448
   MetaNetX MNXR103094

40. Pyruvate transport via diffusion (extracellular to periplasm) (PYRtex)
   Pyruvate [extracellular space] <=> Pyruvate [periplasm]
   Genes: CMKDEE_00696 or CMKDEE_02448
   MetaNetX MNXR103384

41. Sulfite transport via diffusion (extracellular to periplasm) (SO3tex)
   Sulfite [extracellular space] <=> Sulfite [periplasm]
   Genes: CMKDEE_00696 or CMKDEE_02448
   MetaNetX MNXR104460

42. Sulfate transport via diffusion (extracellular to periplasm) (SO4tex)
   Sulfate [extracellular space] <=> Sulfate [periplasm]
   Genes: CMKDEE_00696 or CMKDEE_02448
   Rhea 34983, 34984; MetaNetX MNXR104469

43. Sulfoaceate transport via diffusion (extracellular to periplasm) (SULFACtex)
   Sulfoacetate [extracellular space] <=> Sulfoacetate [periplasm]
   Genes: CMKDEE_00696 or CMKDEE_02448
   MetaNetX MNXR104646

44. Taurine transport via diffusion (extracellular to periplasm) (TAURtex)
   Taurine [extracellular space] <=> Taurine [periplasm]
   Genes: CMKDEE_00696 or CMKDEE_02448
   MetaNetX MNXR104733

45. Thiosulfate transport via diffusion (extracellular to periplasm) (TSULtex)
   Thiosulfate [extracellular space] <=> Thiosulfate [periplasm]
   Genes: CMKDEE_00696 or CMKDEE_02448
   Rhea 32807, 32808; MetaNetX MNXR104966

46. L-valine transport via diffusion (extracellular to periplasm) (VALtex)
   L-Valine [extracellular space] <=> L-Valine [periplasm]
   Genes: CMKDEE_00696 or CMKDEE_02448
   Rhea 29703, 29704; MetaNetX MNXR105190

47. Zinc (Zn+2) transport via diffusion (extracellular to periplasm) (Zn2tex)
   Zinc [extracellular space] <=> Zinc [periplasm]
   Genes: CMKDEE_00696 or CMKDEE_02448
   Rhea 29351, 29352; MetaNetX MNXR105280

Boundary reactions, extracellular space, both ways: 4-Aminobutanoate; N-Acetyl-D-glucosamine; Cis-Aconitate; Adenine; 2-Aminoethylphosphonate; 2-Oxoglutarate; L-Alanine; L-Arabinose; L-Arginine; L-Asparagine; Arsenite; N,N'-diacetylchitobiose; Citrate; Cellobiose; Chloramphenicol; L-Carnitine; Hydrogen cyanide; Cyanate; 1,5-Diaminopentane; D Arabinose; Decanoate (n-C10:0); Doxorubicin; Ethanolamine; D-Fructose; Fusidic acid; Sn-Glycero-3-phosphocholine; Sn-Glycero-3-phospho-1-inositol; Glycerophosphoserine; D-Galactarate; D-Galactose; D-Glucarate; L-Glutamine; L-Glutamate; Glycine betaine; Glycerol 2-phosphate; (R)-Glycerate; Guanosine; Reduced glutathione; L-Histidine; L-Homoserine; Hexanoate (n-C6:0); Isocitrate; Indole; L-alanine-L-glutamate; Lactose; D-Malate; L-Malate; D-Mannose; Melibiose; D-Methionine; Nicotinate; NMN; Oxaloacetate; Octanoate (n-C8:0); Ornithine; Orotate; Propanal; L-Prolinylglycine; L-Proline; D-Ribose; Salmochelin-SX; Selenate; Shikimate; Selenite; Sucrose; Thiocyanate; Tetrathionate; Trehalose; Tetracycline; Urate; Uracil; Urea; Xanthine; D-Xylose.